One subsystem of Path2Models BMID000000142104, a genome-scale metabolic model of Nonlabens dokdonensis (strain DSM 17205 / KCTC 12402 / DSW-6): 15 reactions and 11 genes.
The model assigns no subsystems; reactions are grouped by the KEGG pathway of their KEGG reaction, so a group may be only a fragment of its pathway. Arrows are two-way because the pipeline did not curate directions.

- 3-methyl-2-oxobutanoate + L-glutamate <=> L-valine zwitterion + 2-oxoglutarate in the intracellular. L-Valine:2-oxoglutarate aminotransferase (EC 2.6.1.42, 2.6.1.6), encoded by DDD_2842 or DDD_3342 or DDD_0408.
- H(+) + L-aspartate(1-) <=> CO(2) + beta-alanine zwitterion in the intracellular. L-aspartate 1-carboxy-lyase (beta-alanine-forming) (EC 4.1.1.11, 4.1.1.15), encoded by DDD_1216.
- H(+) + diphosphate(3-) + AMP + (R)-pantothenate <=> beta-alanine zwitterion + ATP + (R)-pantoate in the intracellular. (R)-Pantoate:beta-alanine ligase (AMP-forming) (EC 6.3.2.1), encoded by DDD_1215.
- H2O + (R)-pantothenate <=> beta-alanine zwitterion + (R)-pantoate in the intracellular. Pantothenate amidohydrolase (EC 3.5.1.22), encoded by DDD_1215.
- H(+) + N-[(R)-4-phosphonatopantothenoyl]-L-cysteinate <=> CO(2) + D-pantetheine 4'-phosphate in the intracellular. N-[(R)-4'-Phosphopantothenoyl]-L-cysteine carboxy-lyase (EC 4.1.1.36), encoded by DDD_3596.
- H(+) + D-pantetheine 4'-phosphate + ADP <=> pantetheine + ATP in the intracellular. ATP:pantothenate 4'-phosphotransferase (EC 2.7.1.33, 2.7.1.34), encoded by DDD_2000.
- H(+) + ATP + D-pantetheine 4'-phosphate <=> diphosphate(3-) + 3'-dephospho-CoA(2-) in the intracellular. ATP:pantetheine-4'-phosphate adenylyltransferase (EC 2.7.7.3), encoded by DDD_0562.
- H(+) + CoA + ADP <=> ATP + 3'-dephospho-CoA(2-) in the intracellular. ATP:dephospho-CoA 3'-phosphotransferase (EC 2.7.1.24), encoded by DDD_3588.
- H2O + 3'-dephospho-CoA(2-) <=> 2 H(+) + AMP + D-pantetheine 4'-phosphate in the intracellular. Dephospho-CoA nucleotidohydrolase (EC 3.6.1.9), encoded by DDD_0562.
- H(+) + diphosphate(3-) + AMP + N-[(R)-4-phosphonatopantothenoyl]-L-cysteinate <=> ATP + (R)-4'-phosphopantothenate + L-cysteine zwitterion in the intracellular. (R)-4'-Phosphopantothenate:L-cysteine ligase (EC 6.3.2.5), encoded by DDD_3596.
- (R)-4'-phosphopantothenate + L-cysteine zwitterion + CTP(3-) <=> H(+) + diphosphate(3-) + CMP + N-[(R)-4-phosphonatopantothenoyl]-L-cysteinate in the intracellular. (R)-4'-Phosphopantothenate:L-cysteine ligase (EC 6.3.2.5), encoded by DDD_3596.
- H(+) + N-[(R)-4-phosphonatopantothenoyl]-L-cysteinate + ADP <=> ATP + N-[(R)-pantothenoyl]-L-cysteinate in the intracellular. ATP:pantothenate 4'-phosphotransferase (EC 2.7.1.33), encoded by DDD_2000.
- H(+) + (R)-4'-phosphopantothenate + ADP <=> ATP + (R)-pantothenate in the intracellular. ATP:pantothenate 4'-phosphotransferase (EC 2.7.1.33), encoded by DDD_2000.
- (6R)-5,10-methylenetetrahydrofolate + H2O + 3-methyl-2-oxobutanoate <=> (6S)-5,6,7,8-tetrahydrofolate + 2-dehydropantoate in the intracellular. 5,10-Methylenetetrahydrofolate:3-methyl-2-oxobutanoate hydroxymethyltransferase (EC 2.1.2.11), encoded by DDD_2890.
- CoA + apo-[acyl-carrier protein] <=> adenosine 3',5'-bisphosphate + holo-[acyl-carrier protein] in the intracellular. CoA:apo-[acyl-carrier-protein] pantetheinephosphotransferase (EC 2.7.8.-, 2.7.8.7), encoded by DDD_0145.

Subsystem: Pantothenate and CoA biosynthesis